One subsystem of Achromobacter xylosoxidans JMCD_G1434 (cristalzucsd/Achromobacter_xylosoxidans), a genome-scale metabolic model of Achromobacter xylosoxidans: 3 reactions and 7 genes.
The model file names no subsystems; reactions are grouped by the subsystem or pathway that their identifiers have in BiGG, VMH, KEGG or MetaCyc, so a group may be only a fragment of its pathway.

- ATP + Bicarbonate + 3-Methylbut-2-enoyl-CoA → H+ + ADP + Phosphate + 3-Methylglutaconyl-CoA in the cytoplasm. Methylcrotonoyl-CoA carboxylase (EC 6.4.1.4), encoded by fig|222.468.peg.5117 and fig|222.468.peg.5118.
- H2O + 3-Methylglutaconyl-CoA ⇌ Hydroxymethylglutaryl CoA in the cytoplasm. Methylglutaconyl-CoA hydratase (EC 4.2.1.18), encoded by fig|222.468.peg.3 or fig|222.468.peg.3240.
- NAD+ + 4-Methyl-2-oxopentanoate + CoA ⇌ NADH + CO2 + Isovaleryl-CoA in the cytoplasm. 2-oxoisovalerate dehydrogenase (acylating; 4-methyl-2-oxopentaoate) (EC 1.2.1, 1.2.1.25), encoded by fig|222.468.peg.206 and fig|222.468.peg.209 and fig|222.468.peg.205 and fig|222.468.peg.206.

Subsystem: Valine, leucine and isoleucine degradation